One subsystem of Clostridium difficile 630 (csbl/Jenior_CdifficileGENRE_2021), a genome-scale metabolic model of Clostridioides difficile 630: 7 reactions and 6 genes.
The model file names no subsystems; reactions are grouped by the subsystem or pathway that their identifiers have in BiGG, VMH, KEGG or MetaCyc, so a group may be only a fragment of its pathway.

- H2O + Acetyl-CoA + 3-Methyl-2-oxobutanoate => CoA + H+ + 2-Isopropylmalate in the cytosol. acetyl-CoA:3-methyl-2-oxobutanoate C-acetyltransferase (thioester-hydrolysing, carboxymethyl-forming) (EC 2.3.3.13, 4.1.3.12), encoded by 272563_._8_._peg_._1040 or 272563_._8_._peg_._2022.
- 2-Isopropylmalate <=> H2O + 2-Isopropylmaleate in the cytosol. 2-Isopropylmalate hydro-lyase (EC 4.2.1.33), encoded by 272563_._8_._peg_._1042 or 272563_._8_._peg_._1041 or (272563_._8_._peg_._1041 and 272563_._8_._peg_._1042).
- 3-Isopropylmalate <=> H2O + 2-Isopropylmaleate in the cytosol. 3-Isopropylmalate hydro-lyase (EC 4.2.1.33), encoded by 272563_._8_._peg_._1042 or 272563_._8_._peg_._1041 or (272563_._8_._peg_._1041 and 272563_._8_._peg_._1042).
- NAD + 3-Isopropylmalate <=> NADH + H+ + 2-isopropyl-3-oxosuccinate in the cytosol. 3-Isopropylmalate:NAD+ oxidoreductase (EC 1.1.1.85), encoded by 272563_._8_._peg_._1043 or 272563_._8_._peg_._1043.
- H+ + 2-isopropyl-3-oxosuccinate => CO2 + 4MOP in the cytosol. 2-Oxo-4-methyl-3-carboxypentanoate decarboxylation, encoded by 272563_._8_._peg_._1043.
- 2,3-Dihydroxy-3-methylvalerate => H2O + 3MOP in the cytosol. (R)-2,3-Dihydroxy-3-methylpentanoate hydro-lyase (EC 4.2.1.9), encoded by 272563_._8_._peg_._2117.
- NADH + CO2 + 2-Oxobutyrate <=> NAD + D-erythro-3-Methylmalate in the cytosol. (2R,3S)-3-methylmalate:NAD+ oxidoreductase (EC 1.1.1.85), encoded by 272563_._8_._peg_._1043.

Genes: 272563_._8_._peg_._1040, 272563_._8_._peg_._2022, 272563_._8_._peg_._1042, 272563_._8_._peg_._1041, 272563_._8_._peg_._1043, 272563_._8_._peg_._2117

Subsystem: Valine, leucine and isoleucine biosynthesis